A KEGG organism pathway
Organism: Actinoplanes sichuanensis (Prokaryotes > Bacteria > Actinomycetota > Actinoplanes)
Derived from the reference map by orthology, which does not show that the pathway is active here.

Reaction sequence 1
(1) Pyruvate => (S)-2-Acetolactate. (S)-2-Acetolactate + CO2 <=> 2 Pyruvate (R00226, EC 2.2.1.6). Catalysed by acetolactate synthase I/II/III large subunit: ilvB (Q0Z83_040560), Q0Z83_098760; acetolactate synthase I/III small subunit: ilvN (Q0Z83_098770).
(2) (S)-2-Acetolactate <=> 3-Hydroxy-3-methyl-2-oxobutanoic acid (R05071, EC 1.1.1.86). Catalysed by ketol-acid reductoisomerase: ilvC (Q0Z83_098780).
(3) 3-Hydroxy-3-methyl-2-oxobutanoic acid => (R)-2,3-Dihydroxy-3-methylbutanoate. (R)-2,3-Dihydroxy-3-methylbutanoate + NADP+ <=> 3-Hydroxy-3-methyl-2-oxobutanoic acid + NADPH + H+ (R04440, EC 1.1.1.86). Catalysed by ketol-acid reductoisomerase: ilvC.
  Alternative to steps 2-3: (S)-2-Acetolactate => (R)-2,3-Dihydroxy-3-methylbutanoate. (R)-2,3-Dihydroxy-3-methylbutanoate + NADP+ <=> (S)-2-Acetolactate + NADPH + H+ (R04439, EC 1.1.1.86). Catalysed by ketol-acid reductoisomerase: ilvC.
(4) (R)-2,3-Dihydroxy-3-methylbutanoate => 3-Methyl-2-oxobutanoic acid. (R)-2,3-Dihydroxy-3-methylbutanoate <=> 3-Methyl-2-oxobutanoic acid + H2O (R04441, EC 4.2.1.9). Catalysed by dihydroxy-acid dehydratase: ilvD (Q0Z83_098740).
(5) 3-Methyl-2-oxobutanoic acid <=> L-Valine. L-Valine + 2-Oxoglutarate <=> 3-Methyl-2-oxobutanoic acid + L-Glutamate (R01214, EC 2.6.1.42). Catalysed by branched-chain amino acid aminotransferase: Q0Z83_067140, Q0Z83_098930.
(6) New starting compound: 2-Oxobutanoate => (S)-2-Aceto-2-hydroxybutanoate. Pyruvate + 2-Oxobutanoate <=> (S)-2-Aceto-2-hydroxybutanoate + CO2 (R08648, EC 2.2.1.6). Catalysed by acetolactate synthase I/II/III large subunit: ilvB, Q0Z83_098760; acetolactate synthase I/III small subunit: ilvN.
(7) (S)-2-Aceto-2-hydroxybutanoate <=> (R)-3-Hydroxy-3-methyl-2-oxopentanoate (R05069, EC 1.1.1.86). Catalysed by ketol-acid reductoisomerase: ilvC.
(8) (R)-3-Hydroxy-3-methyl-2-oxopentanoate => (R)-2,3-Dihydroxy-3-methylpentanoate. (R)-2,3-Dihydroxy-3-methylpentanoate + NADP+ <=> (R)-3-Hydroxy-3-methyl-2-oxopentanoate + NADPH + H+ (R05068, EC 1.1.1.86). Catalysed by ketol-acid reductoisomerase: ilvC.
(9) (R)-2,3-Dihydroxy-3-methylpentanoate => (S)-3-Methyl-2-oxopentanoic acid. (R)-2,3-Dihydroxy-3-methylpentanoate <=> (S)-3-Methyl-2-oxopentanoic acid + H2O (R05070, EC 4.2.1.9). Catalysed by dihydroxy-acid dehydratase: ilvD.
(10) (S)-3-Methyl-2-oxopentanoic acid <=> L-Isoleucine. L-Isoleucine + 2-Oxoglutarate <=> (S)-3-Methyl-2-oxopentanoic acid + L-Glutamate (R02199, EC 2.6.1.42). Catalysed by branched-chain amino acid aminotransferase: Q0Z83_067140, Q0Z83_098930.

Reaction sequence 2
(1) Oxaloacetate + Acetyl-CoA => Citrate. Citrate + CoA <=> Acetyl-CoA + H2O + Oxaloacetate (R00351, EC 2.3.3.1). Catalysed by citrate synthase: Q0Z83_004920, Q0Z83_016280, Q0Z83_040590, Q0Z83_057690, Q0Z83_057700, Q0Z83_084270.
(2) Citrate => Isocitrate. Citrate <=> cis-Aconitate + H2O (R01325, EC 4.2.1.3). Catalysed by aconitate hydratase: acnA (Q0Z83_070470). Then: Isocitrate <=> cis-Aconitate + H2O (R01900, EC 4.2.1.3). Catalysed by aconitate hydratase: acnA. Alternatively: Citrate <=> Isocitrate (R01324, EC 4.2.1.3). Catalysed by aconitate hydratase: acnA.
(3) Isocitrate => 2-Oxoglutarate. Isocitrate + NADP+ <=> Oxalosuccinate + NADPH + H+ (R01899, EC 1.1.1.42). Catalysed by isocitrate dehydrogenase: Q0Z83_080740. Then: Oxalosuccinate <=> 2-Oxoglutarate + CO2 (R00268, EC 1.1.1.42). Catalysed by isocitrate dehydrogenase: Q0Z83_080740. Alternatively: Isocitrate + NADP+ <=> 2-Oxoglutarate + CO2 + NADPH + H+ (R00267, EC 1.1.1.42). Catalysed by isocitrate dehydrogenase: Q0Z83_080740.

Reaction sequence 3
(1) L-Glutamate => N-Acetyl-L-glutamate. Acetyl-CoA + L-Glutamate <=> CoA + N-Acetyl-L-glutamate (R00259, EC 2.3.1.1). Catalysed by amino-acid N-acetyltransferase: Q0Z83_080330; glutamate N-acetyltransferase / amino-acid N-acetyltransferase: argJ (Q0Z83_108390); N-acetylglutamate synthase: Q0Z83_096200.
(2) N-Acetyl-L-glutamate => N-Acetyl-L-glutamate 5-phosphate. ATP + N-Acetyl-L-glutamate <=> ADP + N-Acetyl-L-glutamate 5-phosphate (R02649, EC 2.7.2.8). Catalysed by acetylglutamate kinase: argB (Q0Z83_108400).
(3) N-Acetyl-L-glutamate 5-phosphate => N-Acetyl-L-glutamate 5-semialdehyde. N-Acetyl-L-glutamate 5-semialdehyde + Orthophosphate + NADP+ <=> N-Acetyl-L-glutamate 5-phosphate + NADPH + H+ (R03443, EC 1.2.1.38). Catalysed by N-acetyl-gamma-glutamyl-phosphate reductase: argC (Q0Z83_108380).
(4) N-Acetyl-L-glutamate 5-semialdehyde => N-Acetylornithine. N-Acetylornithine + 2-Oxoglutarate <=> N-Acetyl-L-glutamate 5-semialdehyde + L-Glutamate (R02283, EC 2.6.1.11). Catalysed by acetylornithine/N-succinyldiaminopimelate aminotransferase: Q0Z83_108410.
(5) N-Acetylornithine => L-Ornithine. N-Acetylornithine + H2O <=> Acetate + L-Ornithine (R00669, EC 3.5.1.16). Catalysed by acetylornithine deacetylase: Q0Z83_036540. Alternatively: N-Acetylornithine + L-Glutamate <=> L-Ornithine + N-Acetyl-L-glutamate (R02282, EC 2.3.1.35). Catalysed by glutamate N-acetyltransferase / amino-acid N-acetyltransferase: argJ.

Reaction sequence 4
(1) 3-Methyl-2-oxobutanoic acid + Acetyl-CoA => alpha-Isopropylmalate. alpha-Isopropylmalate + CoA <=> Acetyl-CoA + 3-Methyl-2-oxobutanoic acid + H2O (R01213, EC 2.3.3.13). Catalysed by 2-isopropylmalate synthase: leuA (Q0Z83_091230), cimA (Q0Z83_098960).
(2) alpha-Isopropylmalate => (2R,3S)-3-Isopropylmalate. alpha-Isopropylmalate <=> 2-Isopropylmaleate + H2O (R03968, EC 4.2.1.33). Catalysed by 3-isopropylmalate/(R)-2-methylmalate dehydratase large subunit: leuC (Q0Z83_099160); 3-isopropylmalate/(R)-2-methylmalate dehydratase small subunit: leuD (Q0Z83_099170). Then: (2R,3S)-3-Isopropylmalate <=> 2-Isopropylmaleate + H2O (R04001, EC 4.2.1.33). Catalysed by 3-isopropylmalate/(R)-2-methylmalate dehydratase large subunit: leuC; 3-isopropylmalate/(R)-2-methylmalate dehydratase small subunit: leuD.
(3) (2R,3S)-3-Isopropylmalate => 4-Methyl-2-oxopentanoate. (2R,3S)-3-Isopropylmalate + NAD+ <=> (2S)-2-Isopropyl-3-oxosuccinate + NADH + H+ (R04426, EC 1.1.1.85). Catalysed by 3-isopropylmalate dehydrogenase: Q0Z83_098920. Then: 4-Methyl-2-oxopentanoate + CO2 <=> (2S)-2-Isopropyl-3-oxosuccinate (R01652). Non-enzymatic.

Reaction sequence 5 (genes listed for only part of it)
(1) Pyruvate => (R)-2-Methylmalate. Reaction R07399. No gene is listed for this step.
(2) (R)-2-Methylmalate => 2-Methylmaleate. (R)-2-Methylmalate <=> 2-Methylmaleate + H2O (R03896, EC 4.2.1.35). Catalysed by 3-isopropylmalate/(R)-2-methylmalate dehydratase large subunit: leuC; 3-isopropylmalate/(R)-2-methylmalate dehydratase small subunit: leuD.
(3) 2-Methylmaleate => D-erythro-3-Methylmalate. 2-Methylmaleate + H2O <=> D-erythro-3-Methylmalate (R03898, EC 4.2.1.35). Catalysed by 3-isopropylmalate/(R)-2-methylmalate dehydratase large subunit: leuC; 3-isopropylmalate/(R)-2-methylmalate dehydratase small subunit: leuD.
(4) D-erythro-3-Methylmalate => 2-Oxobutanoate. 2-Oxobutanoate + CO2 + NADH + H+ <=> D-erythro-3-Methylmalate + NAD+ (R00994, EC 1.1.1.85). Catalysed by 3-isopropylmalate dehydrogenase: Q0Z83_098920.

Further reactions
  L-Aspartate => 4-Phospho-L-aspartate. ATP + L-Aspartate <=> ADP + 4-Phospho-L-aspartate (R00480, EC 2.7.2.4). Catalysed by aspartate kinase: Q0Z83_091250.
  4-Phospho-L-aspartate => L-Aspartate 4-semialdehyde. L-Aspartate 4-semialdehyde + Orthophosphate + NADP+ <=> 4-Phospho-L-aspartate + NADPH + H+ (R02291, EC 1.2.1.11). Catalysed by aspartate-semialdehyde dehydrogenase: Q0Z83_074250, Q0Z83_091260.
  2-Oxoglutarate <=> L-Glutamate. L-Alanine + 2-Oxoglutarate <=> Pyruvate + L-Glutamate (R00258, EC 2.6.1.2). Catalysed by alanine-synthesizing transaminase: Q0Z83_010120.
  2-Oxoglutarate => Succinyl-CoA. 2 Reduced ferredoxin + Succinyl-CoA + CO2 + 2 H+ <=> 2 Oxidized ferredoxin + 2-Oxoglutarate + CoA (R01197, EC 1.2.7.11, 1.2.7.3). Catalysed by 2-oxoglutarate/2-oxoacid ferredoxin oxidoreductase subunit alpha: Q0Z83_094150; 2-oxoglutarate/2-oxoacid ferredoxin oxidoreductase subunit beta: Q0Z83_094140.
  2-Oxoglutarate => Succinyl-CoA. 2-Oxoglutarate + CoA + NAD+ <=> Succinyl-CoA + CO2 + NADH + H+ (R08549, EC 1.2.1.105). Catalysed by dihydrolipoyl dehydrogenase: lpdA (Q0Z83_073510); multifunctional 2-oxoglutarate metabolism enzyme: Q0Z83_097200.
  2-Oxoadipate => Glutaryl-CoA. 2-Oxoadipate + CoA + NAD+ <=> Glutaryl-CoA + CO2 + NADH + H+ (R01933, EC 1.2.1.-). Catalysed by dihydrolipoyl dehydrogenase: lpdA.
  2-Oxoadipate <=> L-2-Aminoadipate. L-2-Aminoadipate + 2-Oxoglutarate <=> 2-Oxoadipate + L-Glutamate (R01939, EC 2.6.1.39). Catalysed by 2-aminoadipate transaminase: Q0Z83_088300, Q0Z83_089290.
  Pyruvate => Acetyl-CoA. Pyruvate + CoA + NAD+ <=> Acetyl-CoA + CO2 + NADH + H+ (R00209, EC 1.2.1.104). Catalysed by pyruvate dehydrogenase E1 component: Q0Z83_055410, aceE (Q0Z83_074490); dihydrolipoyl dehydrogenase: lpdA; pyruvate dehydrogenase E2 component (dihydrolipoyllysine-residue acetyltransferase): sucB (Q0Z83_073520).
  Pyruvate => Acetyl-CoA. 2 Reduced ferredoxin + Acetyl-CoA + CO2 + 2 H+ <=> 2 Oxidized ferredoxin + Pyruvate + CoA (R01196, EC 1.2.7.11). Catalysed by 2-oxoglutarate/2-oxoacid ferredoxin oxidoreductase subunit alpha: Q0Z83_094150; 2-oxoglutarate/2-oxoacid ferredoxin oxidoreductase subunit beta: Q0Z83_094140.
  3-Methyl-2-oxobutanoic acid => 2-Methylpropanoyl-CoA. 3-Methyl-2-oxobutanoic acid + CoA + NAD+ <=> 2-Methylpropanoyl-CoA + CO2 + NADH + H+ (R01210, EC 1.2.1.25). Catalysed by 2-oxoisovalerate dehydrogenase E1 component subunit alpha: Q0Z83_008060, pdhA_1 (Q0Z83_033210), pdhA_2 (Q0Z83_087310); 2-oxoisovalerate dehydrogenase E1 component subunit beta: Q0Z83_008050, Q0Z83_087320; dihydrolipoyl dehydrogenase: lpdA; 2-oxoisovalerate dehydrogenase E2 component (dihydrolipoyl transacylase): Q0Z83_008040, Q0Z83_087330; 2-oxoisovalerate dehydrogenase E1 component: Q0Z83_074470.
  2-Oxobutanoate <=> (S)-2-Aminobutanoate. (S)-2-Aminobutanoate + 2-Oxoglutarate <=> 2-Oxobutanoate + L-Glutamate (R10991, EC 2.6.1.42). Catalysed by branched-chain amino acid aminotransferase: Q0Z83_067140, Q0Z83_098930.
  (S)-3-Methyl-2-oxopentanoic acid => (S)-2-Methylbutanoyl-CoA. (S)-3-Methyl-2-oxopentanoic acid + CoA + NAD+ <=> (S)-2-Methylbutanoyl-CoA + CO2 + NADH + H+ (R03171, EC 1.2.1.25). Catalysed by 2-oxoisovalerate dehydrogenase E1 component subunit alpha: Q0Z83_008060, pdhA_1, pdhA_2; 2-oxoisovalerate dehydrogenase E1 component subunit beta: Q0Z83_008050, Q0Z83_087320; dihydrolipoyl dehydrogenase: lpdA; 2-oxoisovalerate dehydrogenase E2 component (dihydrolipoyl transacylase): Q0Z83_008040, Q0Z83_087330; 2-oxoisovalerate dehydrogenase E1 component: Q0Z83_074470.
  alpha-Isopropylmalate => (2R,3S)-3-Isopropylmalate. (2R,3S)-3-Isopropylmalate <=> alpha-Isopropylmalate (R10170, EC 4.2.1.33). Catalysed by 3-isopropylmalate/(R)-2-methylmalate dehydratase large subunit: leuC; 3-isopropylmalate/(R)-2-methylmalate dehydratase small subunit: leuD.
  (2R,3S)-3-Isopropylmalate => 4-Methyl-2-oxopentanoate. (2R,3S)-3-Isopropylmalate + NAD+ <=> 4-Methyl-2-oxopentanoate + CO2 + NADH + H+ (R10052, EC 1.1.1.85). Catalysed by 3-isopropylmalate dehydrogenase: Q0Z83_098920.
  4-Methyl-2-oxopentanoate <=> L-Leucine. L-Leucine + 2-Oxoglutarate <=> 4-Methyl-2-oxopentanoate + L-Glutamate (R01090, EC 2.6.1.42). Catalysed by branched-chain amino acid aminotransferase: Q0Z83_067140, Q0Z83_098930.
  4-Methyl-2-oxopentanoate => 3-Methylbutanoyl-CoA. 4-Methyl-2-oxopentanoate + CoA + NAD+ <=> 3-Methylbutanoyl-CoA + CO2 + NADH + H+ (R01651, EC 1.2.1.25). Catalysed by 2-oxoisovalerate dehydrogenase E1 component subunit alpha: Q0Z83_008060, pdhA_1, pdhA_2; 2-oxoisovalerate dehydrogenase E1 component subunit beta: Q0Z83_008050, Q0Z83_087320; dihydrolipoyl dehydrogenase: lpdA; 2-oxoisovalerate dehydrogenase E2 component (dihydrolipoyl transacylase): Q0Z83_008040, Q0Z83_087330; 2-oxoisovalerate dehydrogenase E1 component: Q0Z83_074470.
  L-Alanine <=> Pyruvate. L-Alanine + Glyoxylate <=> Pyruvate + Glycine (R00369, EC 2.6.1.-). Catalysed by 2-aminoadipate transaminase: Q0Z83_088300, Q0Z83_089290.
  2-(2'-Methylthio)ethylmalic acid <=> 3-(2'-Methylthio)ethylmalic acid (R08620, EC 4.2.1.170). Catalysed by 3-isopropylmalate/(R)-2-methylmalate dehydratase large subunit: leuC.
  Links 2-Oxo-5-methylthiopentanoic acid and Homomethionine. 2-Oxo-5-methylthiopentanoic acid + L-Amino acid <=> Homomethionine + 2-Oxo acid (R08622, EC 2.6.1.-). Catalysed by branched-chain amino acid aminotransferase: Q0Z83_067140, Q0Z83_098930.
  2-(3'-Methylthio)propylmalic acid <=> 3-(3'-Methylthio)propylmalic acid (R08624, EC 4.2.1.170). Catalysed by 3-isopropylmalate/(R)-2-methylmalate dehydratase large subunit: leuC.
  Links 2-Oxo-6-methylthiohexanoic acid and Dihomomethionine. 2-Oxo-6-methylthiohexanoic acid + L-Amino acid <=> Dihomomethionine + 2-Oxo acid (R08626, EC 2.6.1.-). Catalysed by branched-chain amino acid aminotransferase: Q0Z83_067140, Q0Z83_098930.
  2-(4'-Methylthio)butylmalic acid <=> 3-(4'-Methylthio)butylmalic acid (R08628, EC 4.2.1.170). Catalysed by 3-isopropylmalate/(R)-2-methylmalate dehydratase large subunit: leuC.
  2-(5'-Methylthio)pentylmalic acid <=> 3-(5'-Methylthio)pentylmalic acid (R08634, EC 4.2.1.170). Catalysed by 3-isopropylmalate/(R)-2-methylmalate dehydratase large subunit: leuC.
  2-(6'-Methylthio)hexylmalic acid <=> 3-(6'-Methylthio)hexylmalic acid (R08641, EC 4.2.1.170). Catalysed by 3-isopropylmalate/(R)-2-methylmalate dehydratase large subunit: leuC.
  2-(7'-Methylthio)heptylmalic acid <=> 3-(7'-Methylthio)heptylmalic acid (R08645, EC 4.2.1.170). Catalysed by 3-isopropylmalate/(R)-2-methylmalate dehydratase large subunit: leuC.

The pathway described above: 2-Oxocarboxylic acid metabolism - Actinoplanes sichuanensis
KEGG pathway asic01210
Class: Pathway map

Modules complete in this genome
  Valine/isoleucine biosynthesis, pyruvate => valine / 2-oxobutanoate => isoleucine (M00019)
  Ornithine biosynthesis, glutamate => ornithine (M00028)
  Citrate cycle, first carbon oxidation, oxaloacetate => 2-oxoglutarate (M00010)
  Citrate cycle, second carbon oxidation, 2-oxoglutarate => oxaloacetate (M00011)
  Leucine biosynthesis, 2-oxoisovalerate => 2-oxoisocaproate (M00432)
  Pyruvate oxidation, pyruvate => acetyl-CoA (M00307)
